AGORA2 Enterococcus faecium EnGen0308: Inositol phosphate metabolism
Organism: Enterococcus faecium EnGen0308
4 reactions and 2 genes.

reaction | equation | compartment | EC | gene rule | PMID
MI1PP: Myo-Inositol 1-Phosphatase | H2O + 1D-myo-inositol 1-phosphate(2-) => myo-inositol + phosphate | cytosol | 3.1.3.25 | UK5_RS07300 | -
MI3PP: Myo-Inositol 3-Phosphatase | H2O + 1D-myo-inositol 3-phosphate(2-) => myo-inositol + phosphate | cytosol | 3.1.3.25 | UK5_RS07300 | -
MI4PP: Myo-Inositol 4-Phosphatase | H2O + 1D-myo-inositol 4-phosphate(2-) => myo-inositol + phosphate | cytosol | 3.1.3.25 | UK5_RS07300 | -
PMIPPT: ATP:1-phosphatidyl-1D-myo-inositol-4-phosphate 5-phosphotransferase | ATP + 1-phosphatidyl-1D-myo-inositol 4-phosphate(3-) <=> ADP + H+ + phosphatidylinositol 4,5-bisphosphate | cytosol | - | WP_002327848.1 | -

Genes: UK5_RS07300, WP_002327848.1